Cardiolipin Biosynthesis CL(18:0/20:3(11Z,14Z,17Z)/16:1(9Z)/22:5(7Z,10Z,13Z,16Z,19Z)) (SMP0213217)

Organism: Homo sapiens
Category: Metabolite Pathway / Metabolic

Description:
Cardiolipin (CL) is an important component of the inner mitochondrial membrane where it constitutes about 20% of the total lipid composition. It is essential for the optimal function of numerous enzymes that are involved in mitochondrial energy metabolism (Wikipedia). Cardiolipin biosynthesis occurs mainly in the mitochondria, but there also exists an alternative synthesis route for CDP-diacylglycerol that takes place in the endoplasmic reticulum. This second route may supplement this pathway. All membrane-localized enzymes are coloured dark green in the image. First, dihydroxyacetone phosphate (or glycerone phosphate) from glycolysis is used by the cytosolic enzyme glycerol-3-phosphate dehydrogenase [NAD(+)] to synthesize sn-glycerol 3-phosphate. Second, the mitochondrial outer membrane enzyme glycerol-3-phosphate acyltransferase esterifies an acyl-group to the sn-1 position of sn-glycerol 3-phosphate to form 1-acyl-sn-glycerol 3-phosphate (lysophosphatidic acid or LPA). Third, the enzyme 1-acyl-sn-glycerol-3-phosphate acyltransferase converts LPA into phosphatidic acid (PA or 1,2-diacyl-sn-glycerol 3-phosphate) by esterifying an acyl-group to the sn-2 position of the glycerol backbone. PA is then transferred to the inner mitochondrial membrane to continue cardiolipin synthesis. Fourth, magnesium-dependent phosphatidate cytidylyltransferase catalyzes the conversion of PA into CDP-diacylglycerol. Fifth, CDP-diacylglycerol--glycerol-3-phosphate 3-phosphatidyltransferase synthesizes phosphatidylglycerophosphate (PGP). Sixth, phosphatidylglycerophosphatase and protein-tyrosine phosphatase dephosphorylates PGP to form phosphatidylglycerol (PG). Last, cardiolipin synthase catalyzes the synthesis of cardiolipin by transferring a phosphatidyl group from a second CDP-diacylglycerol to PG. It requires a divalent metal cation cofactor.

Reactions among these elements:
1. Dihydroxyacetone phosphate + NADH => Glycerol 3-phosphate + NAD; catalysed by Glycerol-3-phosphate dehydrogenase [NAD(+)], cytoplasmic (GPD1)

Proteins:
Glycerol-3-phosphate dehydrogenase [NAD(+)], cytoplasmic (GPD1, P21695); 1-Acyl-sn-glycerol-3-phosphate acyltransferase epsilon (AGPAT5, Q9NUQ2); Phosphatidate cytidylyltransferase 2 (CDS2, O95674); CDP-diacylglycerol--glycerol-3-phosphate 3-phosphatidyltransferase, mitochondrial (PGS1, Q32NB8); Phosphatidylglycerophosphatase and protein-tyrosine phosphatase 1 (PTPMT1, Q8WUK0); Cardiolipin synthase (CRLS1, Q9UJA2); Glycerol-3-phosphate acyltransferase

Genes in the diagram:
GPAM

Metabolites:
CDP-DG(16:1(9Z)/22:5(7Z,10Z,13Z,16Z,19Z)); Coenzyme A; Cytidine monophosphate; Cytidine triphosphate; Dihydroxyacetone phosphate; Eicosatrienoyl-CoA; Glycerol 3-phosphate; Heptadecanoyl-CoA; Hydrogen Ion; LysoPA(18:0/0:0); NAD; NADH; PG(16:0/16:0); Phosphate; Pyrophosphate; Water

References:
PMID 16678169, PMID 21173190, PMID 22409430, PMID 16460752, PMID 24549054, PMID 7772607, PMID 14702039, PMID 17974005